Glycine, serine, alanine, and threonine metabolism in Erysipelotrichaceae bacterium 2 2 44A
Subsystem of AGORA2 Erysipelotrichaceae bacterium 2 2 44A, a genome-scale metabolic model of Erysipelotrichaceae bacterium 2 2 44A, version 2.01. It holds 12 reactions and 26 genes.

1. aspartate kinase, irreversible
   L-aspartate + ATP => 4-Phospho-L-aspartate + ADP  (cytosol)
   Genes: HMPREF9022_RS02120 or HMPREF9022_RS23315 or HMPREF9022_RS11765

2. aspartate-semialdehyde dehydrogenase, EC 1.2.1.11
   L-Aspartate 4-semialdehyde + NADP+ + phosphate <=> 4-Phospho-L-aspartate + H+ + NADPH  (cytosol)
   Genes: HMPREF9022_RS23310
   MetaNetX MNXR832

3. Choline sulfate sulfohydrolase, EC 3.1.6.6
   Choline sulfate + H2O => Choline + H+ + sulfate  (cytosol)
   Genes: HMPREF9022_RS16555
   MetaNetX MNXR1156

4. Glycine Hydroxymethyltransferase, Reversible, EC 2.1.2.1
   L-serine + 5,6,7,8-Tetrahydrofolate <=> Glycine + H2O + 5,10-Methylenetetrahydrofolate  (cytosol)
   Genes: HMPREF9022_RS11010
   Rhea 15484; KEGG R00945; MetaNetX MNXR100142

5. homoserine dehydrogenase (NADH), EC 1.1.1.3
   L-homoserine + NAD+ <=> L-Aspartate 4-semialdehyde + H+ + NADH  (cytosol)
   Genes: HMPREF9022_RS21685 or HMPREF9022_RS23320
   MetaNetX MNXR3044

6. homoserine dehydrogenase (NADPH), EC 1.1.1.3
   L-homoserine + NADP+ <=> L-Aspartate 4-semialdehyde + H+ + NADPH  (cytosol)
   Genes: HMPREF9022_RS23320 or HMPREF9022_RS21685
   MetaNetX MNXR3045

7. homoserine kinase, EC 2.7.1.39
   ATP + L-homoserine => ADP + H+ + O-phosphonato-L-homoserine(2-)  (cytosol)
   Genes: HMPREF9022_RS23330
   Rhea 13988; KEGG R01771; MetaNetX MNXR100737

8. Threonine Synthase, EC 4.2.3.1
   H2O + O-phosphonato-L-homoserine(2-) => phosphate + L-threonine  (cytosol)
   Genes: HMPREF9022_RS23325
   KEGG R01466; MetaNetX MNXR104846

9. Threonine aldolase
   L-threonine => Acetaldehyde + Glycine  (cytosol)
   Genes: HMPREF9022_RS24340

10. L-Threonine Deaminase, EC 4.3.1.19
   L-threonine => 2-Oxobutanoate + Ammonium  (cytosol)
   Genes: HMPREF9022_RS04195 or HMPREF9022_RS06330
   KEGG R00996; MetaNetX MNXR104714

11. 3-Phospho-D-glycerateNAD+ 2-oxidoreductase, EC 1.1.1.95
   3-Phospho-D-glycerate + NAD+ <=> 3-phosphonatooxypyruvate(3-) + H+ + NADH  (cytosol)
   Genes: HMPREF9022_RS22105 or HMPREF9022_RS22170 or HMPREF9022_RS22035 or HMPREF9022_RS22120 or HMPREF9022_RS18635 or HMPREF9022_RS13115 or HMPREF9022_RS01670 or HMPREF9022_RS10815 or HMPREF9022_RS21190 or HMPREF9022_RS16460 or HMPREF9022_RS10760 or HMPREF9022_RS22130
   MetaNetX MNXR4184

12. Phosphoserine Transaminase, EC 2.6.1.52
   3-phosphonatooxypyruvate(3-) + L-glutamate => 2-Oxoglutarate + O-Phospho-L-serine  (cytosol)
   Genes: HMPREF9022_RS16455
   Rhea 14332; KEGG R04173; MetaNetX MNXR103225

Genes: HMPREF9022_RS23310, HMPREF9022_RS02120, HMPREF9022_RS23315, HMPREF9022_RS11765, HMPREF9022_RS16555, HMPREF9022_RS11010, HMPREF9022_RS21685, HMPREF9022_RS23320, HMPREF9022_RS23330, HMPREF9022_RS22105, HMPREF9022_RS22170, HMPREF9022_RS22035, HMPREF9022_RS22120, HMPREF9022_RS18635, HMPREF9022_RS13115, HMPREF9022_RS01670, HMPREF9022_RS10815, HMPREF9022_RS21190, HMPREF9022_RS16460, HMPREF9022_RS10760, HMPREF9022_RS22130, HMPREF9022_RS16455, HMPREF9022_RS24340, HMPREF9022_RS04195, HMPREF9022_RS06330, HMPREF9022_RS23325